Cofactor and Prosthetic Group Biosynthesis in an organism or community that the file does not name
Subsystem of E. coli iJR904 (bioasp/meneco-pp), a genome-scale metabolic model of an organism or community that the file does not name. It holds 102 reactions.
The model file names no subsystems; reactions are grouped by the subsystem or pathway that their identifiers have in BiGG, VMH, KEGG or MetaCyc, so a group may be only a fragment of its pathway.

1. Acyl-carrier protein synthase, EC 2.7.8.7
   Apoprotein + CoA => H+ + ACP + Adenosine 3',5'-bisphosphate  (cytosol)

2. 4-aminobenzoate synthase, EC 4.1.3.38
   4-amino-4-deoxychorismate => Pyruvate + H+ + 4-Aminobenzoate  (cytosol)

3. Dihydropteroate synthase, EC 2.5.1.15
   4-Aminobenzoate + 6-hydroxymethyl-dihydropterin pyrophosphate => Diphosphate + Dihydropteroate  (cytosol)

4. Dihydrofolate synthase, EC 6.3.2.12, 6.3.2.17
   ATP C10H12N5O13P3 + Dihydropteroate + glu-L => ADP C10H12N5O10P2 + H+ + 7,8-Dihydrofolate + Phosphate  (cytosol)

5. 1-deoxy-D-xylulose 5-phosphate synthase, EC 2.2.1.7
   Glyceraldehyde 3-phosphate + H+ + Pyruvate => CO2 + 1-deoxy-D-xylulose 5-phosphate  (cytosol)

6. 1-deoxy-D-xylulose reductoisomerase, EC 1.1.1.267
   1-deoxy-D-xylulose 5-phosphate + H+ + NADPH => NADP+ + 2-C-methyl-D-erythritol 4-phosphate  (cytosol)

7. Pyridoxine 5'-phosphate synthase
   1-deoxy-D-xylulose 5-phosphate + NAD+ + O-Phospho-4-hydroxy-L-threonine => CO2 + H+ + 2 H2O + Phosphate + Pyridoxine 5'-phosphate + NADH  (cytosol)

8. Pyridoxine 5'-phosphate oxidase (anaerboic
   NAD+ + Pyridoxine 5'-phosphate => H+ + Pyridoxal 5'-phosphate + NADH  (cytosol)

9. D-alanine transaminase
   ala-D + Pyridoxal 5'-phosphate => Pyruvate + Pyridoxamine 5'-phosphate  (cytosol)

10. Hypothetical enyme, EC 3.1.3.74
   H2O + Pyridoxamine 5'-phosphate => Pyridoxamine + Phosphate  (cytosol)

11. Pyridoxamine kinase, EC 2.7.1.35
   ATP C10H12N5O13P3 + Pyridoxamine => Pyridoxamine 5'-phosphate + ADP C10H12N5O10P2 + H+  (cytosol)

12. Pyridoxamine 5'-phosphate oxidase, EC 1.4.3.5
   H2O + O2 + Pyridoxamine 5'-phosphate => Hydrogen peroxide + Pyridoxal 5'-phosphate + Ammonium  (cytosol)

13. Pyridoxal 5-phosphate phosphatase, EC 3.1.3.74
   H2O + Pyridoxal 5'-phosphate => Pyridoxal + Phosphate  (cytosol)

14. Pyridoxine 5-phosphate phosphatase, EC 3.1.3.74
   H2O + Pyridoxine 5'-phosphate => Pyridoxine + Phosphate  (cytosol)

15. Pyridoxine kinase, EC 2.7.1.35
   ATP C10H12N5O13P3 + Pyridoxine => ADP C10H12N5O10P2 + H+ + Pyridoxine 5'-phosphate  (cytosol)

16. Thiazole phosphate synthesis
   ATP C10H12N5O13P3 + cys-L + 1-deoxy-D-xylulose 5-phosphate + tyr-L => H+ + 4-Hydroxy-benzyl alcohol + AMP C10H12N5O7P + 4-Methyl-5-(2-phosphoethyl)-thiazole + CO2 + ala-L + H2O + Diphosphate  (cytosol)

17. Thiamine-phosphate diphosphorylase, EC 2.5.1.3
   2-Methyl-4-amino-5-hydroxymethylpyrimidine diphosphate + 4-Methyl-5-(2-phosphoethyl)-thiazole + H+ => Thiamin monophosphate + Diphosphate  (cytosol)

18. Thiamine-phosphate kinase, EC 2.7.4.16
   ATP C10H12N5O13P3 + Thiamin monophosphate => ADP C10H12N5O10P2 + Thiamine diphosphate  (cytosol)

19. 2-oxoglutarate decarboxylase, EC 4.1.1.71
   2-Oxoglutarate + H+ + Thiamine diphosphate => CO2 + Succinate semialdehyde-thiamin diphosphate anion  (cytosol)

20. 2-succinyl-6-hydroxy-2,4-cyclohexadiene 1-carboxylate synthase
   Isochorismate + Succinate semialdehyde-thiamin diphosphate anion => Pyruvate + Thiamine diphosphate + 2-Succinyl-6-hydroxy-2,4-cyclohexadiene-1-carboxylate  (cytosol)

21. Thiamin pyrophosphatase, EC 3.6.1, 3.6.1.-, 3.6.1.15
   H2O + Thiamine diphosphate => H+ + Thiamin monophosphate + Phosphate  (cytosol)

22. 8-amino-7-oxononanoate synthase, EC 2.3.1.47
   ala-L + H+ + Pimeloyl-CoA <=> CO2 + CoA + 8-Amino-7-oxononanoate  (cytosol)

23. Adenosylmethionine-8-amino-7-oxononanoate transaminase, EC 2.6.1.62
   8-Amino-7-oxononanoate + S-Adenosyl-L-methionine <=> 7,8-Diaminononanoate + S-Adenosyl-4-methylthio-2-oxobutanoate  (cytosol)

24. Dethiobiotin synthase, EC 6.3.3.3
   ATP C10H12N5O13P3 + CO2 + 7,8-Diaminononanoate => ADP C10H12N5O10P2 + 3 H+ + Phosphate + Dethiobiotin  (cytosol)

25. Biotin synthase, EC 2.8.1.6
   S-Adenosyl-L-methionine + Dethiobiotin + Sulfur => H+ + Biotin + dad-5 + met-L  (cytosol)

26. Aspartate 1-decarboxylase, EC 4.1.1.11, 4.1.1.15
   asp-L + H+ => CO2 + ala-B  (cytosol)

27. Pantothenate synthase, EC 6.3.2.1
   ala-B + ATP C10H12N5O13P3 + (R)-Pantoate => H+ + Diphosphate + AMP C10H12N5O7P + (R)-Pantothenate  (cytosol)

28. Pantothenate kinase, EC 2.7.1.33
   ATP C10H12N5O13P3 + (R)-Pantothenate => ADP C10H12N5O10P2 + H+ + D-4'-Phosphopantothenate  (cytosol)

29. Phosphopantothenate-cysteine ligase, EC 6.3.2.5
   D-4'-Phosphopantothenate + CTP C9H12N3O14P3 + cys-L => H+ + N-((R)-4-Phosphopantothenoyl)-L-cysteine + Diphosphate + CMP C9H12N3O8P  (cytosol)

30. L-aspartate oxidase
   asp-L + Ubiquinone-8 => H+ + Iminoaspartate + Ubiquinol-8  (cytosol)

31. L-aspartate oxidase
   asp-L + Menaquinone 8 => H+ + Menaquinol 8 + Iminoaspartate  (cytosol)

32. L-aspartate oxidase, EC 1.5.99
   asp-L + Fumarate => Succinate + H+ + Iminoaspartate  (cytosol)

33. L-aspartate oxidase, EC 1.4.3.16
   asp-L + O2 => H+ + Hydrogen peroxide + Iminoaspartate  (cytosol)

34. Biotin sulfoxide reductase, EC 1.-.-.-
   D-biotin d-sulfoxide + H+ + NADPH => NADP+ + H2O + Biotin  (cytosol)

35. Cobinamide adenyltransferase, EC 2.5.1.17
   ATP C10H12N5O13P3 + Cobinamide + H+ <=> Adenosyl cobinamide + Inorganic triphosphate  (cytosol)

36. Adenosyl cobinamide kinase, EC 2.7.1.156
   Adenosyl cobinamide + ATP C10H12N5O13P3 => ADP C10H12N5O10P2 + H+ + Adenosyl cobinamide phosphate  (cytosol)

37. Adenosyl cobinamide phosphate guanyltransferase, EC 2.7.7.62
   Adenosyl cobinamide phosphate + GTP C10H12N5O14P3 + H+ => Adenosine-GDP-cobinamide + Diphosphate  (cytosol)

38. 4-(cytidine 5'-diphospho)-2-C-methyl-D-erythritol kinase, EC 2.7.1.148
   4-(cytidine 5'-diphospho)-2-C-methyl-D-erythritol + ATP C10H12N5O13P3 => ADP C10H12N5O10P2 + H+ + 2-phospho-4-(cytidine 5'-diphospho)-2-C-methyl-D-erythritol  (cytosol)

39. 2,3-dihydro-2,3-dihydroxybenzoate dehydrogenase, EC 1.3.1.28
   2,3-Dihydro-2,3-dihydroxybenzoate + NAD+ <=> H+ + 2,3-Dihydroxybenzoate + NADH  (cytosol)

40. 2,3-dihydroxybenzoate adenylate synthase, EC 2.7.7.58
   2,3-Dihydroxybenzoate + ATP C10H12N5O13P3 + H+ => Diphosphate + (2,3-Dihydroxybenzoyl)adenylate  (cytosol)

41. 2,3-dihydroxybenzoylserine hydrolase
   2,3-dihydroxybenzoylserine + H2O => 2,3-Dihydroxybenzoate + ser-L  (cytosol)

42. 1,4-dihydroxy-2-naphthoate octaprenyltransferase, EC 2.5.1.74
   1,4-Dihydroxy-2-naphthoate + H+ + All-trans-Octaprenyl diphosphate => CO2 + 2-Demethylmenaquinol 8 + Diphosphate  (cytosol)

43. S-adenosylmethione:2-demthylmenaquinole methyltransferase (menaquinone 8), EC 2.1.1.163
   2-Demethylmenaquinol 8 + S-Adenosyl-L-methionine => H+ + Menaquinol 8 + S-Adenosyl-L-homocysteine  (cytosol)

44. Dihydroneopterin triphosphate pyrophosphatase, EC 3.6.1.67
   2-Amino-4-hydroxy-6-(erythro-1,2,3-trihydroxypropyl)dihydropteridine triphosphate + H2O => Dihydroneopterin monophosphate + H+ + Diphosphate  (cytosol)

45. Dihydroneopterin monophosphate dephosphorylase, EC 3.6.1, 3.6.1.-
   Dihydroneopterin monophosphate + H2O => Phosphate + Dihydroneopterin  (cytosol)

46. 1-Deoxy-D-xylulose kinase, EC 2.7.1
   ATP C10H12N5O13P3 + 1-deoxy-D-xylulose => ADP C10H12N5O10P2 + H+ + 1-deoxy-D-xylulose 5-phosphate  (cytosol)

47. FAD reductase, EC 1.5.1.36, 1.5.1.37, 1.5.1.45
   FAD + H+ + NADH => FADH2 + NAD+  (cytosol)

48. FAD reductase, EC 1.5.1.30, 1.5.1.45
   FAD + H+ + NADPH => NADP+ + FADH2  (cytosol)

49. GDP diphosphokinase, EC 2.7.6.5
   ATP C10H12N5O13P3 + GDP C10H12N5O11P2 => Guanosine 3',5'-bis(diphosphate) + H+ + AMP C10H12N5O7P  (cytosol)

50. Guanosine-3',5'-bis(diphosphate) 3'-diphosphatase, EC 3.1.7.2
   H2O + Guanosine 3',5'-bis(diphosphate) => Diphosphate + GDP C10H12N5O11P2  (cytosol)

51. Glutathione oxidoreductase, EC 1.8.1.7
   Oxidized glutathione + H+ + NADPH <=> 2 Reduced glutathione + NADP+  (cytosol)

52. Formaldehyde glutathione ligase (spontaneous), EC 4.4.1.22
   Formaldehyde + Reduced glutathione <=> Hydroxymethylglutathione  (cytosol)

53. Glutathione hydralase (periplasmic), EC 3.4.19, 3.4.19.13
   Reduced glutathione + H2O => glu-L + Cys Gly C5H10N2O3S  (periplasm)

54. Glutathione synthetase, EC 6.3.2.3
   ATP C10H12N5O13P3 + Gamma-L-Glutamyl-L-cysteine + Glycine => Reduced glutathione + ADP C10H12N5O10P2 + H+ + Phosphate  (cytosol)

55. GTP cyclohydrolase II (25drapp), EC 3.5.4.25
   GTP C10H12N5O14P3 + 3 H2O => 2,5-Diamino-6-(ribosylamino)-4-(3H)-pyrimidinone 5'-phosphate + 2 H+ + Diphosphate + Formate  (cytosol)

56. Diaminohydroxyphosphoribosylaminopryrimidine deaminase (25drapp), EC 3.5.4.26
   2,5-Diamino-6-(ribosylamino)-4-(3H)-pyrimidinone 5'-phosphate + H2O + H+ => 5-Amino-6-(5'-phosphoribosylamino)uracil + Ammonium  (cytosol)

57. Hydroxybenzoate octaprenyltransferase, EC 2.5.1.39
   4-Hydroxybenzoate + All-trans-Octaprenyl diphosphate => 3-Octaprenyl-4-hydroxybenzoate + Diphosphate  (cytosol)

58. Hydroxyethylthiazole kinase, EC 2.7.1.50
   4-Methyl-5-(2-hydroxyethyl)-thiazole + ATP C10H12N5O13P3 => ADP C10H12N5O10P2 + H+ + 4-Methyl-5-(2-phosphoethyl)-thiazole  (cytosol)

59. Hydroxymethylbilane synthase, EC 2.5.1.61, 4.3.1.8
   H2O + 4 Porphobilinogen => Hydroxymethylbilane + 4 Ammonium  (cytosol)

60. Uroporphyrinogen-III synthase, EC 4.2.1.75
   Hydroxymethylbilane => Uroporphyrinogen III + H2O  (cytosol)

61. Uroporphyrinogen decarboxylase (uroporphyrinogen III), EC 4.1.1.37
   4 H+ + Uroporphyrinogen III => Coproporphyrinogen III + 4 CO2  (cytosol)

62. 6-hydroxymethyl-dihydropterin pyrophosphokinase, EC 2.7.6.3
   6-hydroxymethyl dihydropterin + ATP C10H12N5O13P3 => H+ + AMP C10H12N5O7P + 6-hydroxymethyl-dihydropterin pyrophosphate  (cytosol)

63. Isochorismate synthase, EC 5.4.4.2
   Chorismate <=> Isochorismate  (cytosol)

64. 2C-methyl-D-erythritol 2,4 cyclodiphosphate dehydratase
   2-C-methyl-D-erythritol 2,4-cyclodiphosphate + NADH => H2O + 1-hydroxy-2-methyl-2-(E)-butenyl 4-diphosphate + NAD+  (cytosol)

65. 1-hydroxy-2-methyl-2-(E)-butenyl 4-diphosphate reductase (ipdp), EC 1.17.1.2
   1-hydroxy-2-methyl-2-(E)-butenyl 4-diphosphate + H+ + NADH => H2O + Isopentenyl diphosphate + NAD+  (cytosol)

66. Dimethylallyltranstransferase, EC 2.5.1.1
   Dimethylallyl diphosphate + Isopentenyl diphosphate => Diphosphate + Geranyl diphosphate  (cytosol)

67. Geranyltranstransferase, EC 2.5.1.10
   Geranyl diphosphate + Isopentenyl diphosphate => Farnesyl diphosphate + Diphosphate  (cytosol)

68. Heme O synthase, EC 2.5.1.-
   Farnesyl diphosphate + H2O + Protoheme C34H30FeN4O4 => Diphosphate + Heme O C49H56FeN4O5  (cytosol)

69. Isopentenyl-diphosphate D-isomerase, EC 5.3.3.2
   Isopentenyl diphosphate <=> Dimethylallyl diphosphate  (cytosol)

70. 3-methyl-2-oxobutanoate hydroxymethyltransferase, EC 2.1.2.11
   3-Methyl-2-oxobutanoate + H2O + 5,10-Methylenetetrahydrofolate => 5,6,7,8-Tetrahydrofolate + 2-Dehydropantoate  (cytosol)

71. 2-dehydropantoate 2-reductase, EC 1.1.1.169
   2-Dehydropantoate + H+ + NADPH => NADP+ + (R)-Pantoate  (cytosol)

72. NAD diphosphatase, EC 3.6.1.22, 3.6.1.9
   H2O + NAD+ => NMN C11H14N2O8P + 2 H+ + AMP C10H12N5O7P  (cytosol)

73. Nicotinamide-nucleotide adenylyltransferase, EC 2.7.7.1, 2.7.7.18
   ATP C10H12N5O13P3 + H+ + NMN C11H14N2O8P => Diphosphate + NAD+  (cytosol)

74. NMN nucleosidase, EC 3.2.2.14
   H2O + NMN C11H14N2O8P => H+ + Alpha-D-Ribose 5-phosphate + Nicotinamide  (cytosol)

75. NAD synthase (nh3), EC 6.3.1.5, 6.3.5.1
   ATP C10H12N5O13P3 + Deamino-NAD+ + Ammonium => H+ + Diphosphate + NAD+ + AMP C10H12N5O7P  (cytosol)

76. Nicotinic acid mononucleotide pyrophosphorylase, EC 6.3.4.21
   ATP C10H12N5O13P3 + H2O + Nicotinate + 5-Phospho-alpha-D-ribose 1-diphosphate => ADP C10H12N5O10P2 + Diphosphate + Phosphate + Nicotinate D-ribonucleotide  (cytosol)

77. O-Phospho-4-hydroxy-L-threonine:2-oxoglutarate aminotransferase, EC 2.6.1.52
   glu-L + 2-Oxo-3-hydroxy-4-phosphobutanoate <=> 2-Oxoglutarate + O-Phospho-4-hydroxy-L-threonine  (cytosol)

78. 4-Hydroxy-L-threonine synthase, EC 4.2.3, 4.2.3.1
   H2O + O-Phospho-4-hydroxy-L-threonine => 4-Hydroxy-L-threonine + Phosphate  (cytosol)

79. 2-Octaprenyl-3-methyl-6-methoxy-1,4-benzoquinol hydroxylase
   2-Octaprenyl-3-methyl-6-methoxy- 1,4-benzoquinol + 0.5 O2 => 2-Octaprenyl-3-methyl-5-hydroxy-6-methoxy-1,4-benzoquinol  (cytosol)

80. 2-Octaprenyl-3-methyl-6-methoxy-1,4-benzoquinol hydroxylase (anaerobic)
   2-Octaprenyl-3-methyl-6-methoxy- 1,4-benzoquinol + 2 ATP C10H12N5O13P3 + 3 H2O + NAD+ => 2 ADP C10H12N5O10P2 + 3 H+ + 2-Octaprenyl-3-methyl-5-hydroxy-6-methoxy-1,4-benzoquinol + 2 Phosphate + NADH  (cytosol)

81. 2-Octaprenylphenol hydroxylase
   2-Octaprenylphenol + 0.5 O2 => 2-Octaprenyl-6-hydroxyphenol  (cytosol)

82. 2-octaprenyl-6-hydroxyphenol methylase, EC 2.1.1.222
   2-Octaprenyl-6-hydroxyphenol + S-Adenosyl-L-methionine => H+ + 2-Octaprenyl-6-methoxyphenol + S-Adenosyl-L-homocysteine  (cytosol)

83. 2-octaprenyl-6-methoxyphenol hydroxylase
   2-Octaprenyl-6-methoxyphenol + 0.5 O2 => 2-Octaprenyl-6-methoxy-1,4-benzoquinol  (cytosol)

84. Pyrimidine phosphatase, EC 3.1.3.-, 3.1.3.104
   5-Amino-6-(5'-phosphoribitylamino)uracil + H2O => 4-(1-D-Ribitylamino)-5-aminouracil + Phosphate  (cytosol)

85. Riboflavin synthase, EC 2.5.1.78, 2.5.1.9
   4-(1-D-Ribitylamino)-5-aminouracil + 3,4-dihydroxy-2-butanone 4-phosphate => 6,7-Dimethyl-8-(1-D-ribityl)lumazine + 2 H2O + Phosphate  (cytosol)

86. Riboflavin synthase, EC 2.5.1.9
   2 6,7-Dimethyl-8-(1-D-ribityl)lumazine => 4-(1-D-Ribitylamino)-5-aminouracil + Riboflavin C17H20N4O6  (cytosol)

87. Flavin reductase (NAD), EC 1.5.1.36, 1.5.1.41
   H+ + NADH + Riboflavin C17H20N4O6 => Reduced riboflavin + NAD+  (cytosol)

88. Riboflavin kinase, EC 2.7.1.26
   ATP C10H12N5O13P3 + Riboflavin C17H20N4O6 => ADP C10H12N5O10P2 + H+ + FMN C17H19N4O9P  (cytosol)

89. FMN adenylyltransferase, EC 2.7.7.2
   ATP C10H12N5O13P3 + FMN C17H19N4O9P + H+ => Diphosphate + FAD  (cytosol)

90. FMN reductase, EC 1.5.1.-, 1.5.1.36, 1.5.1.39
   FMN C17H19N4O9P + H+ + NADH => Reduced FMN + NAD+  (cytosol)

91. FMN reductase, EC 1.5.1.-, 1.5.1.38, 1.5.1.39
   FMN C17H19N4O9P + H+ + NADPH => NADP+ + Reduced FMN  (cytosol)

92. Phosphomethylpyrimidine kinase, EC 2.7.4.7
   4-Amino-2-methyl-5-phosphomethylpyrimidine + ATP C10H12N5O13P3 => ADP C10H12N5O10P2 + 2-Methyl-4-amino-5-hydroxymethylpyrimidine diphosphate  (cytosol)

93. Protoporphyrinogen oxidase (anaerobic), EC 1.3.3.4
   3 Fumarate + Protoporphyrinogen IX => 3 Succinate + Protoporphyrin  (cytosol)

94. Ferrochelatase, EC 4.99.1.1
   Fe2+ + Protoporphyrin => 2 H+ + Protoheme C34H30FeN4O4  (cytosol)

95. Pantetheine-phosphate adenylyltransferase, EC 2.7.7.3
   ATP C10H12N5O13P3 + H+ + Pantetheine 4'-phosphate => Dephospho-CoA + Diphosphate  (cytosol)

96. Dephospho-CoA kinase, EC 2.7.1.24
   ATP C10H12N5O13P3 + Dephospho-CoA => ADP C10H12N5O10P2 + H+ + CoA  (cytosol)

97. Alpha-ribazole 5-phosphate phosphatase, EC 3.1.3.73
   N1-(5-Phospho-alpha-D-ribosyl)-5,6-dimethylbenzimidazole + H2O => N1-(alpha-D-ribosyl)-5,6-dimethylbenzimidazole + Phosphate  (cytosol)

98. Sirohydrochlorin dehydrogenase (NAD), EC 1.3.1.76
   Dihydrosirohydrochlorin + NAD+ => H+ + Sirohydrochlorin + NADH  (cytosol)

99. Sirohydrochlorin ferrochelatase, EC 4.99.1.4
   Fe2+ + Sirohydrochlorin => 3 H+ + Siroheme C42H36FeN4O16  (cytosol)

100. Glutamate-1-semialdehyde aminotransferase, EC 5.4.3.8
   L-Glutamate 1-semialdehyde <=> 5-Amino-4-oxopentanoate  (cytosol)

101. Glutamyl-tRNA reductase, EC 1.2.1.70
   L-Glutamyl-tRNA(Glu) + H+ + NADPH => L-Glutamate 1-semialdehyde + NADP+ + TRNA (Glu)  (cytosol)

102. Glutamyl-tRNA synthetase, EC 6.1.1, 6.1.1.17, 6.1.1.24
   ATP C10H12N5O13P3 + glu-L + TRNA (Glu) => Diphosphate + AMP C10H12N5O7P + L-Glutamyl-tRNA(Glu)  (cytosol)